AGORA2 Bifidobacterium pseudocatenulatum IPLA36007: Purine catabolism
Organism: Bifidobacterium pseudocatenulatum IPLA36007
3 reactions and 7 genes.

- 5-amino-1-(5-phospho-D-ribosyl)imidazole-4-carboxylate + H+ => 5-amino-1-(5-phospho-D-ribosyl)imidazole + CO2 in the cytosol. 5aizc decarboxylase (EC 4.1.1.21), encoded by (AW18_RS07080 and AW18_RS07085) or AW18_RS07080 or AW18_RS07085.
- Adenosine + H2O => Adenine + D-ribose in the cytosol. adenosine hydrolase (EC 3.2.2.8), encoded by AW18_RS08365 or AW18_RS07045 or AW18_RS02325.
- 5-Phospho-alpha-D-ribose 1-diphosphate + Xanthine => Diphosphate + Xanthosine 5-phosphate in the cytosol. xanthine phosphoribosyltransferase (EC 2.4.2.22, 2.4.2.8), encoded by AW18_RS05170 or AW18_RS05955.